Urea cycle in Salmonella enterica subsp enterica serovar Paratyphi A str GZ9A00052
Subsystem of AGORA2 Salmonella enterica subsp enterica serovar Paratyphi A str GZ9A00052, a genome-scale metabolic model of Salmonella enterica subsp enterica serovar Paratyphi A str GZ9A00052, version 2.01. It holds 7 reactions and 10 genes.

reaction | equation | compartment | EC | gene rule | PMID
ACGS: N-acetylglutamate synthase | Acetyl-CoA + L-glutamate => N-acetyl-L-glutamate(2-) + CoA + H+ | cytosol | 2.3.1.1 | 1072569.3.2974_1.peg | -
ACODAr: Acetylornithine deacetylase, reversible | N(2)-acetyl-L-ornithine + H2O <=> Acetate + Ornithine | cytosol | 3.5.1.14, 3.5.1.16 | 1072569.3.1571_10.peg or 1072569.3.2754_14.peg or 1072569.3.3470_8.peg | -
OCBT: ornithine carbamoyltransferase | Carbamoyl phosphate + Ornithine <=> L-citrulline + H+ + phosphate | cytosol | 2.1.3.3 | 1072569.3.4486_21.peg or 1072569.3.4492_21.peg | -
ORNDC: Ornithine Decarboxylase | H+ + Ornithine => CO2 + Putrescine | cytosol | 4.1.1.17 | GZSPA_RS15930 or GZSPA_RS20235 | -
SPMS: Spermidine Synthase | S-Adenosylmethioninamine + Putrescine => 5-Methylthioadenosine + H+ + Spermidine | cytosol | 2.5.1.16 | GZSPA_RS07525 | -
AGPR: N-acetyl-g-glutamyl-phosphate reductase | 2-acetamido-5-oxopentanoate + NADP+ + phosphate <=> N-acetyl-L-gamma-glutamyl phosphate(3-) + H+ + NADPH | cytosol | 1.2.1.38 | 1072569.3.4183.peg | -
G5SADs: L-Glutamate 5-Semialdehyde Dehydratase (Spontaneous) | L-Glutamate 5-semialdehyde => 1-Pyrroline-5-carboxylate + H2O + H+ | cytosol | - | - | -

Genes: 1072569.3.2974_1.peg, 1072569.3.1571_10.peg, 1072569.3.2754_14.peg, 1072569.3.3470_8.peg, 1072569.3.4183.peg, 1072569.3.4486_21.peg, 1072569.3.4492_21.peg, GZSPA_RS15930, GZSPA_RS20235, GZSPA_RS07525